One subsystem of 1683.0 (lanl/friendlyNets), a genome-scale metabolic model of Bifidobacterium angulatum: 4 reactions and 2 genes.
The model file names no subsystems; reactions are grouped by the subsystem or pathway that their identifiers have in BiGG, VMH, KEGG or MetaCyc, so a group may be only a fragment of its pathway.

1. Propanoyl-CoA:carbon-dioxide ligase (ADP-forming), EC 6.4.1.3
   Propionyl-CoA + ATP + H2CO3 -> D-methylmalonyl-CoA + ADP + Phosphate + H+  (cytosol)
   Genes: AMK57517.1

2. L-Isoleucine:2-oxoglutarate aminotransferase, EC 2.6.1.42
   L-Isoleucine + 2-Oxoglutarate <-> 3MOP + L-Glutamate  (cytosol)
   Genes: AMK58073.1

3. L-Valine:2-oxoglutarate aminotransferase, EC 2.6.1.42, 2.6.1.6
   2-Oxoglutarate + L-Valine <-> L-Glutamate + 3-Methyl-2-oxobutanoate  (cytosol)
   Genes: AMK58073.1

4. L-Leucine:2-oxoglutarate aminotransferase, EC 2.6.1.42, 2.6.1.6, 2.6.1.67
   2-Oxoglutarate + L-Leucine <-> 4MOP + L-Glutamate  (cytosol)
   Genes: AMK58073.1

Genes: AMK57517.1, AMK58073.1

Subsystem: Valine, leucine and isoleucine degradation